A KEGG organism pathway
Organism: Escherichia coli O103:H2 12009 (EHEC) (Prokaryotes > Bacteria > Enterobacteria > Escherichia) (part 2 of 10)
The steps and any description are KEGG's general ones. This genome's genes are matched to them by orthology.

## Reaction sequence 5
11) 1-(5'-Phosphoribosyl)-5-formamido-4-imidazolecarboxamide <=> IMP. IMP + H2O <=> 1-(5'-Phosphoribosyl)-5-formamido-4-imidazolecarboxamide (R01127, EC 3.5.4.10). Catalysed by phosphoribosylaminoimidazolecarboxamide formyltransferase / IMP cyclohydrolase: purH.

## Reaction sequence 6
1) beta-D-Glucose 6-phosphate <=> D-Glucono-1,5-lactone 6-phosphate. beta-D-Glucose 6-phosphate + NADP+ <=> D-Glucono-1,5-lactone 6-phosphate + NADPH + H+ (R02736, EC 1.1.1.363, 1.1.1.49). Catalysed by glucose-6-phosphate 1-dehydrogenase: zwf (ECO103_2042). Alternatively: beta-D-Glucose 6-phosphate + NAD+ <=> D-Glucono-1,5-lactone 6-phosphate + NADH + H+ (R10907, EC 1.1.1.363). Catalysed by glucose-6-phosphate 1-dehydrogenase: zwf.
2) D-Glucono-1,5-lactone 6-phosphate <=> 6-Phospho-D-gluconate. D-Glucono-1,5-lactone 6-phosphate + H2O <=> 6-Phospho-D-gluconate (R02035, EC 3.1.1.31). Catalysed by 6-phosphogluconolactonase: ybhE (ECO103_0755).
3) 6-Phospho-D-gluconate <=> D-Ribulose 5-phosphate. 6-Phospho-D-gluconate + NADP+ <=> D-Ribulose 5-phosphate + CO2 + NADPH + H+ (R01528, EC 1.1.1.44). Catalysed by 6-phosphogluconate dehydrogenase: gnd (ECO103_2508). Alternatively: 6-Phospho-D-gluconate + NAD+ <=> D-Ribulose 5-phosphate + CO2 + NADH + H+ (R10221, EC 1.1.1.343). Catalysed by 6-phosphogluconate dehydrogenase: gnd.
4) D-Ribulose 5-phosphate <=> D-Xylulose 5-phosphate (R01529, EC 5.1.3.1). Catalysed by ribulose-phosphate 3-epimerase: rpe (ECO103_4104).
5) From the product of step 3: D-Ribulose 5-phosphate <=> D-Ribose 5-phosphate. D-Ribose 5-phosphate <=> D-Ribulose 5-phosphate (R01056, EC 5.3.1.6). Catalysed by ribose 5-phosphate isomerase A: rpiA (ECO103_3489); ribose 5-phosphate isomerase B: rpiB (ECO103_4843).
6) D-Ribose 5-phosphate + D-Xylulose 5-phosphate <=> Sedoheptulose 7-phosphate + D-Glyceraldehyde 3-phosphate. Sedoheptulose 7-phosphate + D-Glyceraldehyde 3-phosphate <=> D-Ribose 5-phosphate + D-Xylulose 5-phosphate (R01641, EC 2.2.1.1). Catalysed by transketolase: tktB (ECO103_2974), tktA (ECO103_3514).
7) Sedoheptulose 7-phosphate + D-Glyceraldehyde 3-phosphate <=> D-Erythrose 4-phosphate + D-Fructose 6-phosphate (R08575, EC 2.2.1.2). Catalysed by transaldolase: talB (ECO103_0009), talA (ECO103_2973).
8) D-Erythrose 4-phosphate + D-Xylulose 5-phosphate <=> D-Fructose 6-phosphate + D-Glyceraldehyde 3-phosphate. D-Fructose 6-phosphate + D-Glyceraldehyde 3-phosphate <=> D-Erythrose 4-phosphate + D-Xylulose 5-phosphate (R01067, EC 2.2.1.1). Catalysed by transketolase: tktB, tktA.
9) D-Fructose 6-phosphate <=> alpha-D-Glucose 6-phosphate. alpha-D-Glucose 6-phosphate <=> D-Fructose 6-phosphate (R13199, EC 5.3.1.9). Catalysed by glucose-6-phosphate isomerase: pgi (ECO103_4773).
10) alpha-D-Glucose 6-phosphate <=> beta-D-Glucose 6-phosphate (R02739, EC 5.1.3.15, 5.3.1.9). Catalysed by glucose-6-phosphate 1-epimerase: yeaD (ECO103_1966); glucose-6-phosphate isomerase: pgi.

## Reaction sequence 7
1) Pyruvate <=> (S)-2-Acetolactate. (S)-2-Acetolactate + CO2 <=> 2 Pyruvate (R00226, EC 2.2.1.6). Catalysed by acetolactate synthase I/II/III large subunit: ilvI (ECO103_0079), ilvG (ECO103_4396), ilvB (ECO103_4487); acetolactate synthase I/III small subunit: ilvH (ECO103_0080); acetolactate synthase II small subunit: ilvM (ECO103_4395).
2) (S)-2-Acetolactate <=> 3-Hydroxy-3-methyl-2-oxobutanoic acid (R05071, EC 1.1.1.86). Catalysed by ketol-acid reductoisomerase: ilvC (ECO103_4390).
3) 3-Hydroxy-3-methyl-2-oxobutanoic acid => (R)-2,3-Dihydroxy-3-methylbutanoate. (R)-2,3-Dihydroxy-3-methylbutanoate + NADP+ <=> 3-Hydroxy-3-methyl-2-oxobutanoic acid + NADPH + H+ (R04440, EC 1.1.1.86). Catalysed by ketol-acid reductoisomerase: ilvC.
* Alternative to steps 2-3: (S)-2-Acetolactate => (R)-2,3-Dihydroxy-3-methylbutanoate. (R)-2,3-Dihydroxy-3-methylbutanoate + NADP+ <=> (S)-2-Acetolactate + NADPH + H+ (R04439, EC 1.1.1.86). Catalysed by ketol-acid reductoisomerase: ilvC.
4) (R)-2,3-Dihydroxy-3-methylbutanoate <=> 3-Methyl-2-oxobutanoic acid. (R)-2,3-Dihydroxy-3-methylbutanoate <=> 3-Methyl-2-oxobutanoic acid + H2O (R04441, EC 4.2.1.9). Catalysed by dihydroxy-acid dehydratase: ilvD (ECO103_4393).
5) 3-Methyl-2-oxobutanoic acid <=> L-Valine. L-Valine + 2-Oxoglutarate <=> 3-Methyl-2-oxobutanoic acid + L-Glutamate (R01214, EC 2.6.1.42). Catalysed by branched-chain amino acid aminotransferase: ilvE (ECO103_4394).
6) New starting compound: 2-Oxobutanoate <=> (S)-2-Aceto-2-hydroxybutanoate. Pyruvate + 2-Oxobutanoate <=> (S)-2-Aceto-2-hydroxybutanoate + CO2 (R08648, EC 2.2.1.6). Catalysed by acetolactate synthase I/II/III large subunit: ilvI, ilvG, ilvB; acetolactate synthase I/III small subunit: ilvH; acetolactate synthase II small subunit: ilvM.
7) (S)-2-Aceto-2-hydroxybutanoate <=> (R)-3-Hydroxy-3-methyl-2-oxopentanoate (R05069, EC 1.1.1.86). Catalysed by ketol-acid reductoisomerase: ilvC.
8) (R)-3-Hydroxy-3-methyl-2-oxopentanoate => (R)-2,3-Dihydroxy-3-methylpentanoate. (R)-2,3-Dihydroxy-3-methylpentanoate + NADP+ <=> (R)-3-Hydroxy-3-methyl-2-oxopentanoate + NADPH + H+ (R05068, EC 1.1.1.86). Catalysed by ketol-acid reductoisomerase: ilvC.
9) (R)-2,3-Dihydroxy-3-methylpentanoate <=> (S)-3-Methyl-2-oxopentanoic acid. (R)-2,3-Dihydroxy-3-methylpentanoate <=> (S)-3-Methyl-2-oxopentanoic acid + H2O (R05070, EC 4.2.1.9). Catalysed by dihydroxy-acid dehydratase: ilvD.
10) (S)-3-Methyl-2-oxopentanoic acid <=> L-Isoleucine. L-Isoleucine + 2-Oxoglutarate <=> (S)-3-Methyl-2-oxopentanoic acid + L-Glutamate (R02199, EC 2.6.1.42). Catalysed by branched-chain amino acid aminotransferase: ilvE.

## Reaction sequence 8
1) L-Glutamate <=> L-Glutamyl-tRNA(Glu). tRNA(Glu) + L-Glutamate + ATP <=> L-Glutamyl-tRNA(Glu) + Diphosphate + AMP (R05578, EC 6.1.1.17). Catalysed by glutamyl-tRNA synthetase: gltX (ECO103_2922).
2) L-Glutamyl-tRNA(Glu) <=> (S)-4-Amino-5-oxopentanoate. L-Glutamyl-tRNA(Glu) + NADPH + H+ <=> (S)-4-Amino-5-oxopentanoate + tRNA(Glu) + NADP+ (R04109, EC 1.2.1.70). Catalysed by glutamyl-tRNA reductase: hemA (ECO103_1312).
3) (S)-4-Amino-5-oxopentanoate <=> 5-Aminolevulinate. 5-Aminolevulinate <=> (S)-4-Amino-5-oxopentanoate (R02272, EC 5.4.3.8). Catalysed by glutamate-1-semialdehyde 2,1-aminomutase: hemL (ECO103_0154).
4) 5-Aminolevulinate <=> Porphobilinogen. 2 5-Aminolevulinate <=> Porphobilinogen + 2 H2O (R00036, EC 4.2.1.24). Catalysed by porphobilinogen synthase: hemB (ECO103_0348).
5) Porphobilinogen <=> Hydroxymethylbilane. 4 Porphobilinogen + H2O <=> Hydroxymethylbilane + 4 Ammonia (R00084, EC 2.5.1.61). Catalysed by hydroxymethylbilane synthase: hemC (ECO103_4362).
6) Hydroxymethylbilane <=> Uroporphyrinogen III. Hydroxymethylbilane <=> Uroporphyrinogen III + H2O (R03165, EC 4.2.1.75). Catalysed by uroporphyrinogen-III synthase: hemD (ECO103_4363).
7) Uroporphyrinogen III <=> Coproporphyrinogen III. Uroporphyrinogen III <=> Coproporphyrinogen III + 4 CO2 (R03197, EC 4.1.1.37). Catalysed by uroporphyrinogen decarboxylase: hemE (ECO103_4746).
8) Coproporphyrinogen III <=> Protoporphyrinogen IX. Coproporphyrinogen III + Oxygen <=> Protoporphyrinogen IX + 2 CO2 + 2 H2O (R03220, EC 1.3.3.3). Catalysed by coproporphyrinogen III oxidase: hemF (ECO103_2954). Alternatively: Coproporphyrinogen III + 2 S-Adenosyl-L-methionine <=> Protoporphyrinogen IX + 2 CO2 + 2 L-Methionine + 2 5'-Deoxyadenosine (R06895, EC 1.3.98.3). Catalysed by oxygen-independent coproporphyrinogen III oxidase: hemN (ECO103_4304).
9) Protoporphyrinogen IX <=> Protoporphyrin. Protoporphyrinogen IX + 3 Quinone <=> Protoporphyrin + 3 Hydroquinone (R09489, EC 1.3.5.3). Catalysed by menaquinone-dependent protoporphyrinogen oxidase: hemG (ECO103_4315).
10) Protoporphyrin <=> Heme. Protoporphyrin + Fe2+ <=> Heme + 2 H+ (R00310, EC 4.98.1.1). Catalysed by protoporphyrin/coproporphyrin ferrochelatase: hemH (ECO103_0451).

## Reaction sequence 9
1) 5-Phospho-alpha-D-ribose 1-diphosphate <=> 1-(5-Phospho-D-ribosyl)-ATP. 1-(5-Phospho-D-ribosyl)-ATP + Diphosphate <=> ATP + 5-Phospho-alpha-D-ribose 1-diphosphate (R01071, EC 2.4.2.17). Catalysed by ATP phosphoribosyltransferase: hisG (ECO103_2498).
2) 1-(5-Phospho-D-ribosyl)-ATP <=> Phosphoribosyl-AMP. 1-(5-Phospho-D-ribosyl)-ATP + H2O <=> Phosphoribosyl-AMP + Diphosphate (R04035, EC 3.6.1.31). Catalysed by phosphoribosyl-AMP cyclohydrolase / phosphoribosyl-ATP pyrophosphohydrolase: hisI (ECO103_2505).
3) Phosphoribosyl-AMP <=> 5-(5-Phospho-D-ribosylaminoformimino)-1-(5-phosphoribosyl)-imidazole-4-carboxamide. Phosphoribosyl-AMP + H2O <=> 5-(5-Phospho-D-ribosylaminoformimino)-1-(5-phosphoribosyl)-imidazole-4-carboxamide (R04037, EC 3.5.4.19). Catalysed by phosphoribosyl-AMP cyclohydrolase / phosphoribosyl-ATP pyrophosphohydrolase: hisI.
4) 5-(5-Phospho-D-ribosylaminoformimino)-1-(5-phosphoribosyl)-imidazole-4-carboxamide <=> N-(5'-Phospho-D-1'-ribulosylformimino)-5-amino-1-(5''-phospho-D-ribosyl)-4-imidazolecarboxamide (R04640, EC 5.3.1.16). Catalysed by phosphoribosylformimino-5-aminoimidazole carboxamide ribotide isomerase: hisA (ECO103_2503).
5) N-(5'-Phospho-D-1'-ribulosylformimino)-5-amino-1-(5''-phospho-D-ribosyl)-4-imidazolecarboxamide <=> D-erythro-1-(Imidazol-4-yl)glycerol 3-phosphate. N-(5'-Phospho-D-1'-ribulosylformimino)-5-amino-1-(5''-phospho-D-ribosyl)-4-imidazolecarboxamide + L-Glutamine <=> D-erythro-1-(Imidazol-4-yl)glycerol 3-phosphate + 1-(5'-Phosphoribosyl)-5-amino-4-imidazolecarboxamide + L-Glutamate (R04558, EC 4.3.2.10). Catalysed by imidazole glycerol-phosphate synthase subunit HisF: hisF (ECO103_2504); imidazole glycerol-phosphate synthase subunit HisH: hisH (ECO103_2502).
6) D-erythro-1-(Imidazol-4-yl)glycerol 3-phosphate <=> 3-(Imidazol-4-yl)-2-oxopropyl phosphate. D-erythro-1-(Imidazol-4-yl)glycerol 3-phosphate <=> 3-(Imidazol-4-yl)-2-oxopropyl phosphate + H2O (R03457, EC 4.2.1.19). Catalysed by imidazoleglycerol-phosphate dehydratase / histidinol-phosphatase: hisB (ECO103_2501).
7) 3-(Imidazol-4-yl)-2-oxopropyl phosphate <=> L-Histidinol phosphate. L-Histidinol phosphate + 2-Oxoglutarate <=> 3-(Imidazol-4-yl)-2-oxopropyl phosphate + L-Glutamate (R03243, EC 2.6.1.9). Catalysed by histidinol-phosphate aminotransferase: hisC (ECO103_2500).
8) L-Histidinol phosphate <=> L-Histidinol. L-Histidinol phosphate + H2O <=> L-Histidinol + Orthophosphate (R03013, EC 3.1.3.15). Catalysed by imidazoleglycerol-phosphate dehydratase / histidinol-phosphatase: hisB.
9) L-Histidinol <=> L-Histidinal. L-Histidinol + NAD+ <=> L-Histidinal + NADH + H+ (R03012, EC 1.1.1.23). Catalysed by histidinol dehydrogenase: hisD (ECO103_2499).
10) L-Histidinal <=> L-Histidine. L-Histidinal + H2O + NAD+ <=> L-Histidine + NADH + H+ (R01163, EC 1.1.1.23). Catalysed by histidinol dehydrogenase: hisD.

## Reaction sequence 10
1) UDP-N-acetyl-alpha-D-glucosamine <=> UDP-3-O-(3-hydroxytetradecanoyl)-N-acetylglucosamine. (3R)-3-Hydroxytetradecanoyl-[acyl-carrier protein] + UDP-N-acetyl-alpha-D-glucosamine <=> Acyl-carrier protein + UDP-3-O-(3-hydroxytetradecanoyl)-N-acetylglucosamine (R04567, EC 2.3.1.129). Catalysed by UDP-N-acetylglucosamine acyltransferase: lpxA (ECO103_0179).
2) UDP-3-O-(3-hydroxytetradecanoyl)-N-acetylglucosamine <=> UDP-3-O-(3-hydroxytetradecanoyl)-D-glucosamine. UDP-3-O-(3-hydroxytetradecanoyl)-N-acetylglucosamine + H2O <=> UDP-3-O-(3-hydroxytetradecanoyl)-D-glucosamine + Acetate (R04587, EC 3.5.1.108). Catalysed by UDP-3-O-[3-hydroxymyristoyl] N-acetylglucosamine deacetylase: lpxC (ECO103_0098).
3) UDP-3-O-(3-hydroxytetradecanoyl)-D-glucosamine <=> UDP-2,3-bis(3-hydroxytetradecanoyl)glucosamine. UDP-3-O-(3-hydroxytetradecanoyl)-D-glucosamine + (3R)-3-Hydroxytetradecanoyl-[acyl-carrier protein] <=> UDP-2,3-bis(3-hydroxytetradecanoyl)glucosamine + Acyl-carrier protein (R04550, EC 2.3.1.191). Catalysed by UDP-3-O-[3-hydroxymyristoyl] glucosamine N-acyltransferase: lpxD (ECO103_0177).
4) UDP-2,3-bis(3-hydroxytetradecanoyl)glucosamine <=> Lipid X. UDP-2,3-bis(3-hydroxytetradecanoyl)glucosamine + H2O <=> UMP + Lipid X (R04549, EC 3.6.1.54). Catalysed by UDP-2,3-diacylglucosamine hydrolase: lpxH (ECO103_0496).
5) UDP-2,3-bis(3-hydroxytetradecanoyl)glucosamine + Lipid X <=> Lipid A disaccharide. UDP-2,3-bis(3-hydroxytetradecanoyl)glucosamine + Lipid X <=> UDP + Lipid A disaccharide (R04606, EC 2.4.1.182). Catalysed by lipid-A-disaccharide synthase: lpxB (ECO103_0180).
6) Lipid A disaccharide <=> 2,3,2'3'-Tetrakis(3-hydroxytetradecanoyl)-D-glucosaminyl-1,6-beta-D-glucosamine 1,4'-bisphosphate. ATP + Lipid A disaccharide <=> ADP + 2,3,2'3'-Tetrakis(3-hydroxytetradecanoyl)-D-glucosaminyl-1,6-beta-D-glucosamine 1,4'-bisphosphate (R04657, EC 2.7.1.130). Catalysed by tetraacyldisaccharide 4'-kinase: lpxK (ECO103_0958).
7) 2,3,2'3'-Tetrakis(3-hydroxytetradecanoyl)-D-glucosaminyl-1,6-beta-D-glucosamine 1,4'-bisphosphate <=> 3-Deoxy-D-manno-octulosonyl-lipid IV(A). 2,3,2'3'-Tetrakis(3-hydroxytetradecanoyl)-D-glucosaminyl-1,6-beta-D-glucosamine 1,4'-bisphosphate + CMP-3-deoxy-D-manno-octulosonate <=> 3-Deoxy-D-manno-octulosonyl-lipid IV(A) + CMP (R04658, EC 2.4.99.12). Catalysed by 3-deoxy-D-manno-octulosonic-acid transferase: kdtA (ECO103_4549).
8) 3-Deoxy-D-manno-octulosonyl-lipid IV(A) <=> KDO2-lipid IVA. 3-Deoxy-D-manno-octulosonyl-lipid IV(A) + CMP-3-deoxy-D-manno-octulosonate <=> KDO2-lipid IVA + CMP (R05074, EC 2.4.99.13). Catalysed by 3-deoxy-D-manno-octulosonic-acid transferase: kdtA.
9) KDO2-lipid IVA <=> Lauroyl-KDO2-lipid IV(A). Dodecanoyl-[acyl-carrier protein] + KDO2-lipid IVA <=> Lauroyl-KDO2-lipid IV(A) + Acyl-carrier protein (R05146, EC 2.3.1.241). Catalysed by Kdo2-lipid IVA lauroyltransferase/acyltransferase: lpxL (ECO103_1099).
10) Lauroyl-KDO2-lipid IV(A) <=> KDO2-lipid A. Tetradecanoyl-[acp] + Lauroyl-KDO2-lipid IV(A) <=> KDO2-lipid A + Acyl-carrier protein (R05075, EC 2.3.1.243). Catalysed by lauroyl-Kdo2-lipid IVA myristoyltransferase: lpxM (ECO103_2045), ECO103_p23.

## Reaction sequence 11
1) alpha-D-Glucose <=> alpha-D-Glucose 6-phosphate. ATP + alpha-D-Glucose <=> ADP + alpha-D-Glucose 6-phosphate (R01786, EC 2.7.1.2). Catalysed by glucokinase: glk (ECO103_2913).
2) alpha-D-Glucose 6-phosphate <=> D-Fructose 6-phosphate. Reaction R13199 (pgi), as in step 9 of reaction sequence 6.
3) D-Fructose 6-phosphate <=> D-Fructose 1,6-bisphosphate. ATP + D-Fructose 6-phosphate <=> ADP + D-Fructose 1,6-bisphosphate (R00756, EC 2.7.1.11). Catalysed by 6-phosphofructokinase 1: pfkA (ECO103_4612); 6-phosphofructokinase 2: pfkB (ECO103_1915).
4) D-Fructose 1,6-bisphosphate <=> Glycerone phosphate + D-Glyceraldehyde 3-phosphate (R01068, EC 4.1.2.13). Catalysed by fructose-bisphosphate aldolase, class II: fbaA (ECO103_3500); fructose-bisphosphate aldolase, class I: fbaB (ECO103_2573).
5) Glycerone phosphate <=> D-Glyceraldehyde 3-phosphate. D-Glyceraldehyde 3-phosphate <=> Glycerone phosphate (R01015, EC 5.3.1.1). Catalysed by triosephosphate isomerase (TIM): tpiA (ECO103_4609).
6) D-Glyceraldehyde 3-phosphate <=> 3-Phospho-D-glyceroyl phosphate. D-Glyceraldehyde 3-phosphate + Orthophosphate + NAD+ <=> 3-Phospho-D-glyceroyl phosphate + NADH + H+ (R01061, EC 1.2.1.12). Catalysed by glyceraldehyde 3-phosphate dehydrogenase (phosphorylating): gapC (ECO103_1548), gapA (ECO103_1965).
7) 3-Phospho-D-glyceroyl phosphate <=> 3-Phospho-D-glycerate. ATP + 3-Phospho-D-glycerate <=> ADP + 3-Phospho-D-glyceroyl phosphate (R01512, EC 2.7.2.3). Catalysed by phosphoglycerate kinase: pgk (ECO103_3501).
8) 3-Phospho-D-glycerate <=> 2-Phospho-D-glycerate. 2-Phospho-D-glycerate <=> 3-Phospho-D-glycerate (R01518, EC 5.4.2.11, 5.4.2.12). Catalysed by 2,3-bisphosphoglycerate-dependent phosphoglycerate mutase: gpmA (ECO103_0743); 2,3-bisphosphoglycerate-independent phosphoglycerate mutase: gpmI (ECO103_4567); 2,3-bisphosphoglycerate-dependent phosphoglycerate mutase: ytjC (ECO103_5256).
9) 2-Phospho-D-glycerate <=> Phosphoenolpyruvate. 2-Phospho-D-glycerate <=> Phosphoenolpyruvate + H2O (R00658, EC 4.2.1.11). Catalysed by enolase 1/2/3: eno (ECO103_3322).
10) Phosphoenolpyruvate <=> Pyruvate. ATP + Pyruvate <=> ADP + Phosphoenolpyruvate (R00200, EC 2.7.1.40). Catalysed by pyruvate kinase: pykF (ECO103_1819), pykA (ECO103_2044).

## Reaction sequence 12
1) L-Aspartate <=> 4-Phospho-L-aspartate. ATP + L-Aspartate <=> ADP + 4-Phospho-L-aspartate (R00480, EC 2.7.2.4). Catalysed by aspartate kinase: lysC (ECO103_4772); bifunctional aspartokinase / homoserine dehydrogenase 1: thrA (ECO103_0002); bifunctional aspartokinase / homoserine dehydrogenase 2: metL (ECO103_4697).
2) 4-Phospho-L-aspartate <=> L-Aspartate 4-semialdehyde. L-Aspartate 4-semialdehyde + Orthophosphate + NADP+ <=> 4-Phospho-L-aspartate + NADPH + H+ (R02291, EC 1.2.1.11). Catalysed by aspartate-semialdehyde dehydrogenase: asd (ECO103_4154).
3) L-Aspartate 4-semialdehyde <=> (2S,4S)-4-Hydroxy-2,3,4,5-tetrahydrodipicolinate. L-Aspartate 4-semialdehyde + Pyruvate <=> (2S,4S)-4-Hydroxy-2,3,4,5-tetrahydrodipicolinate + H2O (R10147, EC 4.3.3.7). Catalysed by 4-hydroxy-tetrahydrodipicolinate synthase: dapA (ECO103_2990).
4) (2S,4S)-4-Hydroxy-2,3,4,5-tetrahydrodipicolinate <=> 2,3,4,5-Tetrahydrodipicolinate. 2,3,4,5-Tetrahydrodipicolinate + NAD+ + H2O <=> (2S,4S)-4-Hydroxy-2,3,4,5-tetrahydrodipicolinate + NADH + H+ (R04198, EC 1.17.1.8). Catalysed by 4-hydroxy-tetrahydrodipicolinate reductase: dapB (ECO103_0032). Alternatively: 2,3,4,5-Tetrahydrodipicolinate + NADP+ + H2O <=> (2S,4S)-4-Hydroxy-2,3,4,5-tetrahydrodipicolinate + NADPH + H+ (R04199, EC 1.17.1.8). Catalysed by 4-hydroxy-tetrahydrodipicolinate reductase: dapB.
5) 2,3,4,5-Tetrahydrodipicolinate <=> N-Succinyl-2-L-amino-6-oxoheptanedioate. Succinyl-CoA + 2,3,4,5-Tetrahydrodipicolinate + H2O <=> CoA + N-Succinyl-2-L-amino-6-oxoheptanedioate (R04365, EC 2.3.1.117). Catalysed by 2,3,4,5-tetrahydropyridine-2,6-dicarboxylate N-succinyltransferase: dapD (ECO103_0164).
6) N-Succinyl-2-L-amino-6-oxoheptanedioate <=> N-Succinyl-LL-2,6-diaminoheptanedioate. N-Succinyl-LL-2,6-diaminoheptanedioate + 2-Oxoglutarate <=> N-Succinyl-2-L-amino-6-oxoheptanedioate + L-Glutamate (R04475, EC 2.6.1.17). Catalysed by acetylornithine/N-succinyldiaminopimelate aminotransferase: argD (ECO103_4078).
7) N-Succinyl-LL-2,6-diaminoheptanedioate <=> LL-2,6-Diaminoheptanedioate. N-Succinyl-LL-2,6-diaminoheptanedioate + H2O <=> Succinate + LL-2,6-Diaminoheptanedioate (R02734, EC 3.5.1.18). Catalysed by succinyl-diaminopimelate desuccinylase: dapE (ECO103_2981).
8) LL-2,6-Diaminoheptanedioate <=> meso-2,6-Diaminoheptanedioate (R02735, EC 5.1.1.7). Catalysed by diaminopimelate epimerase: dapF (ECO103_4355).
9) meso-2,6-Diaminoheptanedioate <=> L-Lysine. meso-2,6-Diaminoheptanedioate <=> L-Lysine + CO2 (R00451, EC 4.1.1.20). Catalysed by diaminopimelate decarboxylase: lysA (ECO103_3398).

## Reaction sequence 13 (genes listed for only part of it)
1) L-Aspartate <=> 4-Phospho-L-aspartate. Reaction R00480 (lysC, thrA, metL), as in step 1 of reaction sequence 12.
2) 4-Phospho-L-aspartate <=> L-Aspartate 4-semialdehyde. Reaction R02291 (asd), as in step 2 of reaction sequence 12.
3) L-Aspartate 4-semialdehyde <=> L-Homoserine. L-Homoserine + NAD+ <=> L-Aspartate 4-semialdehyde + NADH + H+ (R01773, EC 1.1.1.3). Catalysed by bifunctional aspartokinase / homoserine dehydrogenase 1: thrA; bifunctional aspartokinase / homoserine dehydrogenase 2: metL. Alternatively: L-Homoserine + NADP+ <=> L-Aspartate 4-semialdehyde + NADPH + H+ (R01775, EC 1.1.1.3). Catalysed by bifunctional aspartokinase / homoserine dehydrogenase 1: thrA; bifunctional aspartokinase / homoserine dehydrogenase 2: metL.
4) L-Homoserine <=> O-Succinyl-L-homoserine. Succinyl-CoA + L-Homoserine <=> CoA + O-Succinyl-L-homoserine (R01777, EC 2.3.1.46). Catalysed by homoserine O-succinyltransferase/O-acetyltransferase: metA (ECO103_4757).
5) O-Succinyl-L-homoserine <=> L-Cystathionine. O-Succinyl-L-homoserine + L-Cysteine <=> L-Cystathionine + Succinate (R03260, EC 2.5.1.48). Catalysed by cystathionine gamma-synthase: metB (ECO103_4696).
6) From the product of step 3: L-Homoserine <=> O-Phospho-L-homoserine. ATP + L-Homoserine <=> ADP + O-Phospho-L-homoserine (R01771, EC 2.7.1.39). Catalysed by homoserine kinase: thrB (ECO103_0003).
7) O-Phospho-L-homoserine <=> L-Cystathionine. Reaction R13363. No gene is listed for this step.
8) L-Cystathionine <=> L-Homocysteine. L-Cystathionine + H2O <=> L-Homocysteine + Ammonia + Pyruvate (R01286, EC 4.4.1.13). Catalysed by cysteine-S-conjugate beta-lyase: metC (ECO103_3690); cysteine-S-conjugate beta-lyase: malY (ECO103_1762).
9) L-Homocysteine <=> L-Methionine. 5-Methyltetrahydrofolate + L-Homocysteine <=> Tetrahydrofolate + L-Methionine (R00946, EC 2.1.1.13). Catalysed by 5-methyltetrahydrofolate--homocysteine methyltransferase: metH (ECO103_4764). Alternatively: 5-Methyltetrahydropteroyltri-L-glutamate + L-Homocysteine <=> Tetrahydropteroyltri-L-glutamate + L-Methionine (R04405, EC 2.1.1.14). Catalysed by 5-methyltetrahydropteroyltriglutamate--homocysteine methyltransferase: metE (ECO103_4334).

## Reaction sequence 14
1) Malonyl-[acyl-carrier protein] <=> Malonyl-[acp] methyl ester. S-Adenosyl-L-methionine + Malonyl-[acyl-carrier protein] <=> S-Adenosyl-L-homocysteine + Malonyl-[acp] methyl ester (R09543, EC 2.1.1.197). Catalysed by malonyl-CoA O-methyltransferase: bioC (ECO103_0812).
2) Malonyl-[acp] methyl ester <=> 3-Ketoglutaryl-[acp] methyl ester. Malonyl-[acp] methyl ester + Malonyl-[acyl-carrier protein] <=> 3-Ketoglutaryl-[acp] methyl ester + CO2 + Acyl-carrier protein (R10115, EC 2.3.1.179, 2.3.1.41). Catalysed by 3-oxoacyl-[acyl-carrier-protein] synthase I: fabB; 3-oxoacyl-[acyl-carrier-protein] synthase II: fabF.
3) 3-Ketoglutaryl-[acp] methyl ester <=> 3-Hydroxyglutaryl-[acp] methyl ester. 3-Ketoglutaryl-[acp] methyl ester + NADPH + H+ <=> 3-Hydroxyglutaryl-[acp] methyl ester + NADP+ (R10116, EC 1.1.1.100). Catalysed by 3-oxoacyl-[acyl-carrier protein] reductase: fabG, ECO103_5003.
4) 3-Hydroxyglutaryl-[acp] methyl ester <=> Enoylglutaryl-[acp] methyl ester. 3-Hydroxyglutaryl-[acp] methyl ester <=> Enoylglutaryl-[acp] methyl ester + H2O (R10117, EC 4.2.1.59). Catalysed by 3-hydroxyacyl-[acyl-carrier-protein] dehydratase: fabZ.
5) Enoylglutaryl-[acp] methyl ester <=> Glutaryl-[acp] methyl ester. Enoylglutaryl-[acp] methyl ester + NADPH + H+ <=> Glutaryl-[acp] methyl ester + NADP+ (R10118, EC 1.3.1.10). Catalysed by enoyl-[acyl-carrier protein] reductase I: fabI.
6) Glutaryl-[acp] methyl ester <=> 3-Ketopimeloyl-[acp] methyl ester. Glutaryl-[acp] methyl ester + Malonyl-[acyl-carrier protein] <=> 3-Ketopimeloyl-[acp] methyl ester + CO2 + Acyl-carrier protein (R10119, EC 2.3.1.179, 2.3.1.41). Catalysed by 3-oxoacyl-[acyl-carrier-protein] synthase I: fabB; 3-oxoacyl-[acyl-carrier-protein] synthase II: fabF.
7) 3-Ketopimeloyl-[acp] methyl ester <=> 3-Hydroxypimeloyl-[acp] methyl ester. 3-Ketopimeloyl-[acp] methyl ester + NADPH + H+ <=> 3-Hydroxypimeloyl-[acp] methyl ester + NADP+ (R10120, EC 1.1.1.100). Catalysed by 3-oxoacyl-[acyl-carrier protein] reductase: fabG, ECO103_5003.
8) 3-Hydroxypimeloyl-[acp] methyl ester <=> Enoylpimeloyl-[acp] methyl ester. 3-Hydroxypimeloyl-[acp] methyl ester <=> Enoylpimeloyl-[acp] methyl ester + H2O (R10121, EC 4.2.1.59). Catalysed by 3-hydroxyacyl-[acyl-carrier-protein] dehydratase: fabZ.
9) Enoylpimeloyl-[acp] methyl ester <=> Pimeloyl-[acyl-carrier protein] methyl ester. Enoylpimeloyl-[acp] methyl ester + NADPH + H+ <=> Pimeloyl-[acyl-carrier protein] methyl ester + NADP+ (R10122, EC 1.3.1.10). Catalysed by enoyl-[acyl-carrier protein] reductase I: fabI.
10) Pimeloyl-[acyl-carrier protein] methyl ester <=> Pimeloyl-[acyl-carrier protein]. Pimeloyl-[acyl-carrier protein] methyl ester + H2O <=> Pimeloyl-[acyl-carrier protein] + Methanol (R09725, EC 3.1.1.85). Catalysed by pimeloyl-[acyl-carrier protein] methyl ester esterase: bioH (ECO103_4130).

## Reaction sequence 15
1) GTP <=> 2,5-Diamino-6-(5-phospho-D-ribosylamino)pyrimidin-4(3H)-one. GTP + 4 H2O <=> Formate + 2,5-Diamino-6-(5-phospho-D-ribosylamino)pyrimidin-4(3H)-one + 2 Orthophosphate (R00425, EC 3.5.4.25). Catalysed by GTP cyclohydrolase II: ribA (ECO103_1440).
2) 2,5-Diamino-6-(5-phospho-D-ribosylamino)pyrimidin-4(3H)-one <=> 5-Amino-6-(5'-phosphoribosylamino)uracil. 2,5-Diamino-6-(5-phospho-D-ribosylamino)pyrimidin-4(3H)-one + H2O <=> 5-Amino-6-(5'-phosphoribosylamino)uracil + Ammonia (R03459, EC 3.5.4.26). Catalysed by diaminohydroxyphosphoribosylaminopyrimidine deaminase / 5-amino-6-(5-phosphoribosylamino)uracil reductase: ribD (ECO103_0388).
3) 5-Amino-6-(5'-phosphoribosylamino)uracil <=> 5-Amino-6-(5'-phospho-D-ribitylamino)uracil. 5-Amino-6-(5'-phospho-D-ribitylamino)uracil + NADP+ <=> 5-Amino-6-(5'-phosphoribosylamino)uracil + NADPH + H+ (R03458, EC 1.1.1.193). Catalysed by diaminohydroxyphosphoribosylaminopyrimidine deaminase / 5-amino-6-(5-phosphoribosylamino)uracil reductase: ribD.
4) 5-Amino-6-(5'-phospho-D-ribitylamino)uracil <=> 5-Amino-6-(1-D-ribitylamino)uracil. 5-Amino-6-(5'-phospho-D-ribitylamino)uracil + H2O <=> 5-Amino-6-(1-D-ribitylamino)uracil + Orthophosphate (R07280, EC 3.1.3.104). Catalysed by FMN hydrolase / 5-amino-6-(5-phospho-D-ribitylamino)uracil phosphatase: ybjI (ECO103_0888); FMN hydrolase / 5-amino-6-(5-phospho-D-ribitylamino)uracil phosphatase: yigB (ECO103_4352).
5) New starting compound: D-Ribulose 5-phosphate <=> L-3,4-Dihydroxybutan-2-one 4-phosphate. D-Ribulose 5-phosphate <=> L-3,4-Dihydroxybutan-2-one 4-phosphate + Formate (R07281, EC 4.1.99.12). Catalysed by 3,4-dihydroxy 2-butanone 4-phosphate synthase: ribB (ECO103_3720).
6) 5-Amino-6-(1-D-ribitylamino)uracil + L-3,4-Dihydroxybutan-2-one 4-phosphate <=> 6,7-Dimethyl-8-(D-ribityl)lumazine. 5-Amino-6-(1-D-ribitylamino)uracil + L-3,4-Dihydroxybutan-2-one 4-phosphate <=> 6,7-Dimethyl-8-(D-ribityl)lumazine + 2 H2O + Orthophosphate (R04457, EC 2.5.1.78). Catalysed by 6,7-dimethyl-8-ribityllumazine synthase: ribE (ECO103_0389).
7) 6,7-Dimethyl-8-(D-ribityl)lumazine <=> Riboflavin. 2 6,7-Dimethyl-8-(D-ribityl)lumazine <=> Riboflavin + 5-Amino-6-(1-D-ribitylamino)uracil (R00066, EC 2.5.1.9). Catalysed by riboflavin synthase: ribC (ECO103_1804).
8) Riboflavin <=> FMN. ATP + Riboflavin <=> ADP + FMN (R00549, EC 2.7.1.26). Catalysed by riboflavin kinase / FMN adenylyltransferase: ribF (ECO103_0026).
9) FMN <=> FAD. ATP + FMN <=> Diphosphate + FAD (R00161, EC 2.7.7.2). Catalysed by riboflavin kinase / FMN adenylyltransferase: ribF.

## Reaction sequence 16
1) Chorismate <=> Isochorismate (R01717, EC 5.4.4.2). Catalysed by isochorismate synthase: entC (ECO103_0601); menaquinone-specific isochorismate synthase: menF (ECO103_2732).
2) Isochorismate <=> 2-Succinyl-5-enolpyruvyl-6-hydroxy-3-cyclohexene-1-carboxylate. Isochorismate + 2-Oxoglutarate <=> 2-Succinyl-5-enolpyruvyl-6-hydroxy-3-cyclohexene-1-carboxylate + CO2 (R08165, EC 2.2.1.9). Catalysed by 2-succinyl-5-enolpyruvyl-6-hydroxy-3-cyclohexene-1-carboxylate synthase: menD (ECO103_2731).
3) 2-Succinyl-5-enolpyruvyl-6-hydroxy-3-cyclohexene-1-carboxylate <=> (1R,6R)-6-Hydroxy-2-succinylcyclohexa-2,4-diene-1-carboxylate. 2-Succinyl-5-enolpyruvyl-6-hydroxy-3-cyclohexene-1-carboxylate <=> (1R,6R)-6-Hydroxy-2-succinylcyclohexa-2,4-diene-1-carboxylate + Pyruvate (R08166, EC 4.2.99.20). Catalysed by 2-succinyl-6-hydroxy-2,4-cyclohexadiene-1-carboxylate synthase: yfbB (ECO103_2730).
4) (1R,6R)-6-Hydroxy-2-succinylcyclohexa-2,4-diene-1-carboxylate <=> 2-Succinylbenzoate. 2-Succinylbenzoate + H2O <=> (1R,6R)-6-Hydroxy-2-succinylcyclohexa-2,4-diene-1-carboxylate (R04031, EC 4.2.1.113). Catalysed by o-succinylbenzoate synthase: menC (ECO103_2728).
5) 2-Succinylbenzoate <=> 2-Succinylbenzoyl-CoA. ATP + 2-Succinylbenzoate + CoA <=> AMP + Diphosphate + 2-Succinylbenzoyl-CoA (R04030, EC 6.2.1.26). Catalysed by o-succinylbenzoate---CoA ligase: menE (ECO103_2727).
6) 2-Succinylbenzoyl-CoA <=> 1,4-Dihydroxy-2-naphthoyl-CoA. 2-Succinylbenzoyl-CoA <=> 1,4-Dihydroxy-2-naphthoyl-CoA + H2O (R07263, EC 4.1.3.36). Catalysed by naphthoate synthase: menB (ECO103_2729).
7) 1,4-Dihydroxy-2-naphthoyl-CoA <=> 1,4-Dihydroxy-2-naphthoate. 1,4-Dihydroxy-2-naphthoyl-CoA + H2O <=> 1,4-Dihydroxy-2-naphthoate + CoA (R07262, EC 3.1.2.28). Catalysed by 1,4-dihydroxy-2-naphthoyl-CoA hydrolase: ydiI (ECO103_1829).
8) 1,4-Dihydroxy-2-naphthoate + all-trans-Polyprenyl diphosphate <=> Demethylmenaquinol. all-trans-Polyprenyl diphosphate + 1,4-Dihydroxy-2-naphthoate <=> Demethylmenaquinol + Diphosphate + CO2 (R10757, EC 2.5.1.74). Catalysed by 1,4-dihydroxy-2-naphthoate polyprenyltransferase: menA (ECO103_4598).

This pathway is Metabolic pathways - Escherichia coli O103:H2 12009 (EHEC).
KEGG pathway eoh01100
